GCA_001729785.1 (dienerlab/2026_strain_course): glycogen degradation II
Organism: an organism or community that the file does not name
57 reactions and 8 genes.

1. ATP:D-fructose 6-phosphotransferase (rxn00547_c0), EC 2.7.1.1, 2.7.1.2
   ATP + D-Fructose => H+ + ADP + D-fructose-6-phosphate  (cytosol)
   Genes: CP017183_1_2200 or CP017183_1_3029
   KEGG R00760; MetaNetX MNXR106668

2. ITP:D-fructose 6-phosphotransferase (rxn00635_c0), EC 2.7.1.1, 2.7.1.2
   D-Fructose + ITP => H+ + IDP + D-fructose-6-phosphate  (cytosol)
   Genes: CP017183_1_3029
   KEGG R00876; MetaNetX MNXR106729

3. D-Ribose 1,5-phosphomutase (rxn00778_c0), EC 5.4.2.2
   Ribose 1-phosphate <=> ribose-5-phosphate  (cytosol)
   Genes: CP017183_1_1218 or CP017183_1_2792 or CP017183_1_615
   MetaNetX MNXR106810

4. dATP:D-fructose 6-phosphotransferase (rxn00842_c0), EC 2.7.1.1, 2.7.1.2
   D-Fructose + dATP => H+ + D-fructose-6-phosphate + dADP  (cytosol)
   Genes: CP017183_1_3029
   KEGG R01140; MetaNetX MNXR106836

5. ATP:D-mannose 6-phosphotransferase (rxn00975_c0), EC 2.7.1.1, 2.7.1.2
   ATP + D-Mannose => H+ + ADP + D-mannose-6-phosphate  (cytosol)
   Genes: CP017183_1_3029
   KEGG R01326; MetaNetX MNXR95795

6. ITP:D-mannose 6-phosphotransferase (rxn00976_c0), EC 2.7.1.1, 2.7.1.2
   ITP + D-Mannose => H+ + IDP + D-mannose-6-phosphate  (cytosol)
   Genes: CP017183_1_3029
   KEGG R01327; MetaNetX MNXR105328

7. dATP:D-mannose 6-phosphotransferase (rxn00978_c0), EC 2.7.1.1, 2.7.1.2
   dATP + D-Mannose => H+ + D-mannose-6-phosphate + dADP  (cytosol)
   Genes: CP017183_1_3029
   KEGG R01330; MetaNetX MNXR105329

8. ATP:beta-D-glucose 6-phosphotransferase (rxn01169_c0), EC 2.7.1.1, 2.7.1.2
   beta-D-Glucose + ATP => H+ + ADP + beta-D-Glucose 6-phosphate  (cytosol)
   Genes: CP017183_1_3029
   KEGG R01600; MetaNetX MNXR107081

9. alpha-D-glucose 1,6-phosphomutase (rxn12204_c0), EC 5.4.2.2
   Glucose-1-phosphate <=> beta-D-Glucose 6-phosphate  (cytosol)
   Genes: CP017183_1_1218 or CP017183_1_2792

10. ATP:D-glucosamine 6-phosphotransferase (rxn01439_c0), EC 2.7.1.1, 2.7.1.2
   ATP + GLUM => H+ + ADP + D-Glucosamine phosphate  (cytosol)
   Genes: CP017183_1_3029
   KEGG R01961; MetaNetX MNXR100613

11. ITP:D-glucosamine 6-phosphotransferase (rxn01442_c0), EC 2.7.1.1, 2.7.1.2
   ITP + GLUM => H+ + IDP + D-Glucosamine phosphate  (cytosol)
   Genes: CP017183_1_3029
   KEGG R01964; MetaNetX MNXR105330

12. dATP:D-glucosamine 6-phosphotransferase (rxn01443_c0), EC 2.7.1.1, 2.7.1.2
   dATP + GLUM => H+ + D-Glucosamine phosphate + dADP  (cytosol)
   Genes: CP017183_1_3029
   KEGG R01965; MetaNetX MNXR105331

13. ATP:D-hexose 6-phosphotransferase (rxn02042_c0), EC 2.7.1.1, 2.7.1.2
   ATP + D-Hexose => ADP + D-Hexose 6-phosphate  (cytosol)
   Genes: CP017183_1_3029
   KEGG R02848; MetaNetX MNXR107773

14. ITP:D-hexose 6-phosphotransferase (rxn02043_c0), EC 2.7.1.1, 2.7.1.2
   ITP + D-Hexose => IDP + D-Hexose 6-phosphate  (cytosol)
   Genes: CP017183_1_3029
   KEGG R02849; MetaNetX MNXR107774

15. dATP:D-hexose 6-phosphotransferase (rxn02044_c0), EC 2.7.1.1, 2.7.1.2
   dATP + D-Hexose => dADP + D-Hexose 6-phosphate  (cytosol)
   Genes: CP017183_1_3029
   KEGG R02850; MetaNetX MNXR107775

16. ATP:D-hexose 6-phosphotransferase (rxn02057_c0), EC 2.7.1.1, 2.7.1.2
   ATP + Sorbitol => H+ + ADP + Sorbitol 6-phosphate  (cytosol)
   Genes: CP017183_1_3029
   KEGG R02865; MetaNetX MNXR107786

17. ITP:D-hexose 6-phosphotransferase (rxn02059_c0), EC 2.7.1.1, 2.7.1.2
   ITP + Sorbitol => H+ + IDP + Sorbitol 6-phosphate  (cytosol)
   Genes: CP017183_1_3029
   KEGG R02867; MetaNetX MNXR107788

18. dATP:D-hexose 6-phosphotransferase (rxn02060_c0), EC 2.7.1.1, 2.7.1.2
   dATP + Sorbitol => H+ + dADP + Sorbitol 6-phosphate  (cytosol)
   Genes: CP017183_1_3029
   KEGG R02868; MetaNetX MNXR107789

19. alpha-D-Hexose 1-phosphate 1,6-phosphomutase (rxn02379_c0), EC 5.4.2.2
   alpha-D-Hexose 1-phosphate <=> alpha-D-Hexose 6-phosphate  (cytosol)
   Genes: CP017183_1_1218 or CP017183_1_2792
   KEGG R03319; MetaNetX MNXR108091

20. Dextrin 6-alpha-D-glucanohydrolase (rxn06094_c0), EC 3.2.1.33, 2.4.1.25
   H2O + Starch => D-Glucose + Amylose  (cytosol)
   Genes: CP017183_1_4003

21. ATP:D-glucose 6-phosphotransferase (rxn00216_c0), EC 2.7.1.1, 2.7.1.2
   D-Glucose + ATP => H+ + ADP + D-glucose-6-phosphate  (cytosol)
   Genes: CP017183_1_3029
   KEGG R00299; MetaNetX MNXR100612

22. alpha-D-Glucose 1-phosphate 1,6-phosphomutase (rxn00704_c0), EC 5.4.2.2
   Glucose-1-phosphate <=> D-glucose-6-phosphate  (cytosol)
   Genes: CP017183_1_1218 or CP017183_1_2792
   KEGG R08639; MetaNetX MNXR102548

23. ITP:D-glucose 6-phosphotransferase (rxn00518_c0), EC 2.7.1.1, 2.7.1.2
   D-Glucose + ITP => H+ + D-glucose-6-phosphate + IDP  (cytosol)
   Genes: CP017183_1_3029
   KEGG R00725; MetaNetX MNXR105324

24. dATP:D-glucose 6-phosphotransferase (rxn00841_c0), EC 2.7.1.1, 2.7.1.2
   D-Glucose + dATP => H+ + D-glucose-6-phosphate + dADP  (cytosol)
   Genes: CP017183_1_3029
   KEGG R01139; MetaNetX MNXR105325

25. Amylomaltase (maltotriose) (rxn08126_c0), EC 2.4.1.25
   Maltose + Amylotriose <=> D-Glucose + Maltotetraose  (cytosol)
   Genes: CP017183_1_4003
   MetaNetX MNXR95800

26. Amylomaltase (maltotetraose) (rxn08127_c0), EC 2.4.1.25
   Maltose + Maltotetraose <=> D-Glucose + Maltopentaose  (cytosol)
   Genes: CP017183_1_4003
   MetaNetX MNXR95801

27. Amylomaltase (maltopentaose) (rxn08128_c0), EC 2.4.1.25
   Maltose + Maltopentaose <=> D-Glucose + Maltohexaose  (cytosol)
   Genes: CP017183_1_4003
   MetaNetX MNXR95802

28. Amylomaltase (maltohexaose) (rxn08129_c0), EC 2.4.1.25
   Maltose + Maltohexaose <=> D-Glucose + Maltoheptaose  (cytosol)
   Genes: CP017183_1_4003
   MetaNetX MNXR95803

29. 1,4-alpha-D-Glucan:orthophosphate alpha-D-glucosyltransferase (rxn06096_c0), EC 2.4.1.1
   Phosphate + Starch => Glucose-1-phosphate + Amylose  (cytosol)
   Genes: CP017183_1_4004 or CP017183_1_4010

30. glycogen phosphorylase (rxn10363_c0), EC 2.4.1.1
   Phosphate + branching glycogen <=> Glucose-1-phosphate + glycogen(n-1)branch  (cytosol)
   Genes: CP017183_1_4004 or CP017183_1_4010

31. ITP:D-glucose 6-phosphotransferase (rxn15059_c0), EC 2.7.1.1, 2.7.1.2
   beta-D-Glucose + ITP => H+ + IDP + beta-D-Glucose 6-phosphate  (cytosol)
   Genes: CP017183_1_3029

32. ATP:D-fructose 6-phosphotransferase (rxn15081_c0), EC 2.7.1.1, 2.7.1.2
   ATP + D-Fructose => H+ + ADP + 6-O-phosphonato-beta-D-fructofuranose  (cytosol)
   Genes: CP017183_1_2200 or CP017183_1_3029

33. ITP:D-fructose 6-phosphotransferase (rxn15084_c0), EC 2.7.1.1, 2.7.1.2
   D-Fructose + ITP => H+ + IDP + 6-O-phosphonato-beta-D-fructofuranose  (cytosol)
   Genes: CP017183_1_3029

34. D-Ribose 1,5-phosphomutase (rxn15115_c0), EC 5.4.2.2
   Ribose 1-phosphate <=> alpha-D-Ribose 5-phosphate  (cytosol)
   Genes: CP017183_1_1218 or CP017183_1_2792 or CP017183_1_615

35. dATP:D-glucose 6-phosphotransferase (rxn15149_c0), EC 2.7.1.1, 2.7.1.2
   beta-D-Glucose + dATP => H+ + dADP + beta-D-Glucose 6-phosphate  (cytosol)
   Genes: CP017183_1_3029

36. dATP:D-fructose 6-phosphotransferase (rxn15150_c0), EC 2.7.1.1, 2.7.1.2
   D-Fructose + dATP => H+ + dADP + 6-O-phosphonato-beta-D-fructofuranose  (cytosol)
   Genes: CP017183_1_3029

37. ATP:D-mannose 6-phosphotransferase (rxn15173_c0), EC 2.7.1.1, 2.7.1.2
   ATP + ALPHA-D-MANNOSE => H+ + ADP + D-mannose-6-phosphate  (cytosol)
   Genes: CP017183_1_3029

38. ATP:D-mannose 6-phosphotransferase (rxn15174_c0), EC 2.7.1.1, 2.7.1.2
   ATP + beta-D-Mannose => H+ + ADP + D-mannose-6-phosphate  (cytosol)
   Genes: CP017183_1_3029

39. ITP:D-mannose 6-phosphotransferase (rxn15175_c0), EC 2.7.1.1, 2.7.1.2
   ITP + ALPHA-D-MANNOSE => H+ + IDP + D-mannose-6-phosphate  (cytosol)
   Genes: CP017183_1_3029

40. ITP:D-mannose 6-phosphotransferase (rxn15176_c0), EC 2.7.1.1, 2.7.1.2
   ITP + beta-D-Mannose => H+ + IDP + D-mannose-6-phosphate  (cytosol)
   Genes: CP017183_1_3029

41. dATP:D-mannose 6-phosphotransferase (rxn15180_c0), EC 2.7.1.1, 2.7.1.2
   dATP + ALPHA-D-MANNOSE => H+ + D-mannose-6-phosphate + dADP  (cytosol)
   Genes: CP017183_1_3029

42. dATP:D-mannose 6-phosphotransferase (rxn15181_c0), EC 2.7.1.1, 2.7.1.2
   dATP + beta-D-Mannose => H+ + D-mannose-6-phosphate + dADP  (cytosol)
   Genes: CP017183_1_3029

43. ATP:D-glucosamine 6-phosphotransferase (rxn15284_c0), EC 2.7.1.1, 2.7.1.2
   ATP + beta-D-Glucosamine => H+ + ADP + D-Glucosamine phosphate  (cytosol)
   Genes: CP017183_1_3029

44. ITP:D-glucosamine 6-phosphotransferase (rxn15287_c0), EC 2.7.1.1, 2.7.1.2
   ITP + beta-D-Glucosamine => H+ + IDP + D-Glucosamine phosphate  (cytosol)
   Genes: CP017183_1_3029

45. dATP:D-glucosamine 6-phosphotransferase (rxn15288_c0), EC 2.7.1.1, 2.7.1.2
   dATP + beta-D-Glucosamine => H+ + D-Glucosamine phosphate + dADP  (cytosol)
   Genes: CP017183_1_3029

46. ATP:D-fructose 6-phosphotransferase (rxn15435_c0), EC 2.7.1.1, 2.7.1.2
   ATP + FRUCTOSE => H+ + ADP + 6-O-phosphonato-beta-D-fructofuranose  (cytosol)
   Genes: CP017183_1_2200 or CP017183_1_3029

47. R06158 (rxn15590_c0), EC 3.2.1.33, 2.4.1.25
   H2O + Dextrin => Amylose + ALPHA-D-GLUCOSE  (cytosol)
   Genes: CP017183_1_4003

48. ITP:D-glucose 6-phosphotransferase (rxn15058_c0), EC 2.7.1.1, 2.7.1.2
   ITP + ALPHA-D-GLUCOSE => H+ + IDP + 6-O-phosphonato-alpha-D-glucopyranose  (cytosol)
   Genes: CP017183_1_3029

49. dATP:D-glucose 6-phosphotransferase (rxn15148_c0), EC 2.7.1.1, 2.7.1.2
   dATP + ALPHA-D-GLUCOSE => H+ + dADP + 6-O-phosphonato-alpha-D-glucopyranose  (cytosol)
   Genes: CP017183_1_3029

50. ATP:alpha-D-glucose 6-phosphotransferase (rxn15249_c0), EC 2.7.1.1, 2.7.1.2
   ATP + ALPHA-D-GLUCOSE => H+ + ADP + 6-O-phosphonato-alpha-D-glucopyranose  (cytosol)
   Genes: CP017183_1_3029

51. R06185 (rxn15594_c0), EC 2.4.1.1
   Phosphate + Dextrin => Glucose-1-phosphate + Amylose  (cytosol)
   Genes: CP017183_1_4004 or CP017183_1_4010

52. gamma-amylase (exo, acting on n=27 starch) (rxn90038_c0), EC 3.2.1.3
   26 H2O + starch (n=27, 3xalpha1-6, 23xalpha1-4)-e0 => 27 D-Glucose  (extracellular space)

53. gamma-amylase (exo, acting on maltotridecaose) (rxn90039_c0), EC 3.2.1.3
   Maltotridecaose-e0 + 12 H2O => 13 D-Glucose  (extracellular space)

54. gamma-amylase (exo, acting on Maltoundecaose) (rxn90040_c0), EC 3.2.1.3
   10 H2O + Maltoundecaose-e0 => 11 D-Glucose  (extracellular space)

55. gamma-amylase (exo, acting on Maltooctaose) (rxn90041_c0), EC 3.2.1.3
   7 H2O + Maltooctaose-e0 => 8 D-Glucose  (extracellular space)

56. gamma-amylase (exo, acting on Maltohexaose) (rxn90042_c0), EC 3.2.1.3
   5 H2O + Maltohexaose-e0 => 6 D-Glucose  (extracellular space)

57. gamma-amylase (exo, acting on n=19 starch) (rxn90045_c0), EC 3.2.1.3
   18 H2O + starch (n=19, 3xalpha1-6, 15xalpha1-4)-e0 => 19 D-Glucose  (extracellular space)

Genes: CP017183_1_3029, CP017183_1_2200, CP017183_1_1218, CP017183_1_2792, CP017183_1_615, CP017183_1_4003, CP017183_1_4004, CP017183_1_4010